One subsystem of AGORA2 Streptococcus agalactiae GB00901, a genome-scale metabolic model of Streptococcus agalactiae GB00901, version 2.01: 4 reactions and 9 genes.

1. 3, 4-Dihydroxyphenylethyleneglycol:NAD+ Oxidoreductase, EC 1.1.1.1
   3,4-Dihydroxymandelaldehyde + H+ + NADH ⇌ 3,4-Dihydroxyphenylethyleneglycol + NAD+  (cytosol)
   Genes: SAG0353_RS113120 or SAG0353_RS118550 or SAG0353_RS118545 or QOR44_RS07990 [WP_001200719.1]

2. PrephenateNADP+ oxidoreductase(decarboxylating), EC 1.3.1.13
   NADP+ + Prephenate → 3-(4-hydroxyphenyl)pyruvate + CO2 + NADPH  (cytosol)
   Genes: WP_000774716.1

3. Tyrosine Transaminase, EC 2.6.1.1, 2.6.1.5, 2.6.1.57, 2.6.1.9
   2-Oxoglutarate + L-tyrosine ⇌ 3-(4-hydroxyphenyl)pyruvate + L-glutamate  (cytosol)
   Genes: 1154944.3.1963_21.peg or 1154944.3.711_18.peg

4. ATP:[protein]-L-tyrosine O-phosphotransferase (receptor-type)
   ATP + H+ + Protein tyrosine ⇌ Protein Tyrosine Phosphate + ADP  (cytosol)
   Genes: WP_001215138.1 or WP_000884290.1

Genes: SAG0353_RS113120, SAG0353_RS118550, SAG0353_RS118545, QOR44_RS07990, WP_000774716.1, WP_001215138.1, WP_000884290.1, 1154944.3.1963_21.peg, 1154944.3.711_18.peg

Subsystem: Tyrosine metabolism